sitosterol degradation to androstenedione in an organism or community that the file does not name
Subsystem of MAG1 (Sahak212/metabolic_models), a genome-scale metabolic model of an organism or community that the file does not name. It holds 22 reactions and 1 gene.

1. Succinyl-CoA:acetyl-CoA C-acyltransferase, EC 2.3.1.16
   CoA + 3-Oxoadipyl-CoA => Acetyl-CoA + Succinyl-CoA  (cytosol)
   Genes: gnl_Prokka_MAG1_2_891687_890530

2. acetyl-CoA:propanoyl-CoA 2-C-acetyltransferase, EC 2.3.1.16
   Acetyl-CoA + Propionyl-CoA <=> CoA + 2-Methylacetoacetyl-CoA  (cytosol)
   Genes: gnl_Prokka_MAG1_2_891687_890530

3. butanoyl-CoA:acetyl-CoA C-butanoyltransferase, EC 2.3.1.16
   Acetyl-CoA + Butyryl-CoA <=> CoA + 3-Oxohexanoyl-CoA  (cytosol)
   Genes: gnl_Prokka_MAG1_2_891687_890530

4. Octanoyl-CoA:acetyl-CoA C-acyltransferase, EC 2.3.1.16
   Acetyl-CoA + Octanoyl-CoA <=> CoA + 3-Oxodecanoyl-CoA  (cytosol)
   Genes: gnl_Prokka_MAG1_2_891687_890530

5. myristoyl-CoA:acetylCoA C-myristoyltransferase, EC 2.3.1.16
   Acetyl-CoA + Myristoyl-CoA <=> CoA + 3-Oxopalmitoyl-CoA  (cytosol)
   Genes: gnl_Prokka_MAG1_2_891687_890530

6. Decanoyl-CoA:acetyl-CoA C-acyltransferase, EC 2.3.1.16
   Acetyl-CoA + Decanoyl-CoA <=> CoA + 3-Oxododecanoyl-CoA  (cytosol)
   Genes: gnl_Prokka_MAG1_2_891687_890530

7. Hexanoyl-CoA:acetyl-CoA C-acyltransferase, EC 2.3.1.16
   Acetyl-CoA + Hexanoyl-CoA <=> CoA + 3-Oxooctanoyl-CoA  (cytosol)
   Genes: gnl_Prokka_MAG1_2_891687_890530

8. rxn03796, EC 2.3.1.16
   CoA + Benzoyl acetyl-CoA <=> H+ + Acetyl-CoA + Benzoyl-CoA  (cytosol)
   Genes: gnl_Prokka_MAG1_2_891687_890530

9. Acyl-CoA:acetyl-CoA C-acyltransferase, EC 2.3.1.16
   Acetyl-CoA + Acyl-CoA <=> CoA + 3-Oxoacyl-CoA  (cytosol)
   Genes: gnl_Prokka_MAG1_2_891687_890530

10. Lauroyl-CoA:acetyl-CoA C-acyltransferase, EC 2.3.1.16
   Acetyl-CoA + Lauroyl-CoA <=> CoA + 3-Oxotetradecanoyl-CoA  (cytosol)
   Genes: gnl_Prokka_MAG1_2_891687_890530

11. rxn07681, EC 2.3.1.16
   Acetyl-CoA + OPC6-CoA <=> CoA + 3-Oxo-OPC8-CoA  (cytosol)
   Genes: gnl_Prokka_MAG1_2_891687_890530

12. rxn07685, EC 2.3.1.16
   Acetyl-CoA + OPC4-CoA <=> CoA + 3-Oxo-OPC6-CoA  (cytosol)
   Genes: gnl_Prokka_MAG1_2_891687_890530

13. rxn07689, EC 2.3.1.16
   Acetyl-CoA + (+)-7-Isojasmonic acid CoA <=> CoA + 3-Oxo-OPC4-CoA  (cytosol)
   Genes: gnl_Prokka_MAG1_2_891687_890530

14. rxn07727, EC 2.3.1.16
   Acetyl-CoA + (4Z,7Z,10Z,13Z,16Z,19Z)-Docosahexaenoyl-CoA <=> CoA + (6Z,9Z,12Z,15Z,18Z,21Z)-3-Oxotetracosahexa-6,9,12,15,18,21-enoyl-CoA  (cytosol)
   Genes: gnl_Prokka_MAG1_2_891687_890530

15. rxn07743, EC 2.3.1.16
   Acetyl-CoA + (4Z,7Z,10Z,13Z,16Z)-Docosapentaenoyl-CoA <=> CoA + (6Z,9Z,12Z,15Z,18Z)-3-Oxotetracosapenta-6,9,12,15,18-enoyl-CoA  (cytosol)
   Genes: gnl_Prokka_MAG1_2_891687_890530

16. 7-methyl-3-oxo-6-octenoyl-CoA:acetyl-CoA C-acyltransferase, EC 2.3.1.16
   CoA + 7-Methyl-3-oxo-6-octenoyl-CoA <=> Acetyl-CoA + 5-Methylhex-4-enoyl-CoA  (cytosol)
   Genes: gnl_Prokka_MAG1_2_891687_890530

17. 3-methylcrotonyl-CoA:acetyl-CoA C-acyltransferase, EC 2.3.1.16
   CoA + 5-Methyl-3-oxo-4-hexenoyl-CoA <=> H+ + Acetyl-CoA + Dimethylacryloyl-CoA  (cytosol)
   Genes: gnl_Prokka_MAG1_2_891687_890530

18. 3-ketoacyl-CoA thiolase, EC 2.3.1.16
   CoA + 3-Oxostearoyl-CoA => H+ + Acetyl-CoA + Palmitoyl-CoA  (cytosol)
   Genes: gnl_Prokka_MAG1_2_891687_890530

19. 3alpha,7alpha,12alpha-trihydroxy-5beta-cholanoyl-CoA:propanoyl-CoA C-acyltransferase, EC 2.3.1.176, 2.3.1.154
   Propionyl-CoA + Choloyl-CoA <=> CoA + 3alpha,7alpha,12alpha-Trihydroxy-5beta-24-oxocholestanoyl-CoA  (cytosol)
   Genes: gnl_Prokka_MAG1_2_891687_890530

20. acetyl-CoA C-acyltransferase, putative / 3-ketoacyl-CoA thiolase, putative, EC 2.3.1.16
   CoA + 3alpha,7alpha-Dihydroxy-5beta-24-oxocholestanoyl-CoA => Propionyl-CoA + Chenodeoxyglycocholoyl-CoA  (cytosol)
   Genes: gnl_Prokka_MAG1_2_891687_890530

21. 4,8,12-Trimethyltridecanoyl-CoA:propanoyl-CoA C2-4,8,12-trimethyltridecanoyltransferase, EC 2.3.1.176, 2.3.1.154
   Propionyl-CoA + 4,8,12-Trimethyltridecanoyl-CoA <=> CoA + 3-Oxopristanoyl-CoA  (cytosol)
   Genes: gnl_Prokka_MAG1_2_891687_890530

22. Propanoyl-CoA:acetyl-CoA C-acyltransferase, EC 2.3.1.176, 2.3.1.154
   Propionyl-CoA + Chenodeoxycholoyl-CoA <=> CoA + 3alpha,7alpha-Dihydroxy-5beta-24-oxocholestanoyl-CoA  (cytosol)
   Genes: gnl_Prokka_MAG1_2_891687_890530